Thiamine metabolism - Pseudomonas aeruginosa PAO1-VE2
KEGG pathway paei00730
Organism: Pseudomonas aeruginosa PAO1-VE2 (Prokaryotes > Bacteria > other Gammaproteobacteria > Pseudomonas)
Projected from a reference pathway through KEGG orthologs, so not all of it need apply to this organism.
Class: Metabolism > Metabolism of cofactors and vitamins

## Thiamine biosynthesis, prokaryotes, AIR (+ DXP/glycine) => TMP/TPP (module M00895, partly present)
(1) Sulfur-carrier protein => Adenylyl-[sulfur-carrier protein]. Reaction R07459. No gene is listed for this step.
(2) Adenylyl-[sulfur-carrier protein] => Thiocarboxy-[sulfur-carrier protein]. [Enzyme]-S-sulfanylcysteine + Adenylyl-[sulfur-carrier protein] + Reduced acceptor <=> AMP + Thiocarboxy-[sulfur-carrier protein] + [Enzyme]-cysteine + Acceptor (R07461, EC 2.8.1.4). Catalysed by tRNA uracil 4-sulfurtransferase: thiI (N296_5291).
(3) New starting compound: Glycine => Iminoglycine. Glycine + Oxygen <=> Iminoglycine + Hydrogen peroxide (R07463, EC 1.4.3.19). Catalysed by glycine oxidase: thiO (N296_4698).
(4) 1-Deoxy-D-xylulose 5-phosphate + Iminoglycine + Thiocarboxy-[sulfur-carrier protein] => 2-[(2R,5Z)-2-Carboxy-4-methylthiazol-5(2H)-ylidene]ethyl phosphate. 1-Deoxy-D-xylulose 5-phosphate + Iminoglycine + Thiocarboxy-[sulfur-carrier protein] <=> 2-[(2R,5Z)-2-Carboxy-4-methylthiazol-5(2H)-ylidene]ethyl phosphate + Sulfur-carrier protein + 2 H2O (R10247, EC 2.8.1.10). Catalysed by thiazole synthase: thiG (N296_391).
(5) 2-[(2R,5Z)-2-Carboxy-4-methylthiazol-5(2H)-ylidene]ethyl phosphate => 2-(2-Carboxy-4-methylthiazol-5-yl)ethyl phosphate. Reaction R09977. No gene is listed for this step.
(6) New starting compound: Aminoimidazole ribotide => 4-Amino-2-methyl-5-(phosphooxymethyl)pyrimidine. Aminoimidazole ribotide + S-Adenosyl-L-methionine <=> 4-Amino-2-methyl-5-(phosphooxymethyl)pyrimidine + 5'-Deoxyadenosine + L-Methionine + Formate + CO (R03472, EC 4.1.99.17). Catalysed by phosphomethylpyrimidine synthase: thiC (N296_5145).
(7) 4-Amino-2-methyl-5-(phosphooxymethyl)pyrimidine => 4-Amino-5-hydroxymethyl-2-methylpyrimidine diphosphate. ATP + 4-Amino-2-methyl-5-(phosphooxymethyl)pyrimidine <=> ADP + 4-Amino-5-hydroxymethyl-2-methylpyrimidine diphosphate (R04509, EC 2.7.4.7). Catalysed by hydroxymethylpyrimidine/phosphomethylpyrimidine kinase: N296_4105.
(8) 4-Amino-5-hydroxymethyl-2-methylpyrimidine diphosphate + 2-(2-Carboxy-4-methylthiazol-5-yl)ethyl phosphate => Thiamin monophosphate. 4-Amino-5-hydroxymethyl-2-methylpyrimidine diphosphate + 2-(2-Carboxy-4-methylthiazol-5-yl)ethyl phosphate <=> Thiamin monophosphate + Diphosphate + CO2 (R10712, EC 2.5.1.3). Catalysed by thiamine-phosphate pyrophosphorylase: thiE (N296_4106).
(9) Thiamin monophosphate => Thiamin diphosphate. ATP + Thiamin monophosphate <=> ADP + Thiamin diphosphate (R00617, EC 2.7.4.16). Catalysed by thiamine-monophosphate kinase: thiL (N296_4180).

## Thiamine salvage pathway, HMP/HET => TMP (module M00899, partly present)
(1) 5-(2-Hydroxyethyl)-4-methylthiazole => 4-Methyl-5-(2-phosphooxyethyl)thiazole. Reaction R04448. No gene is listed for this step.
(2) New starting compound: 4-Amino-5-hydroxymethyl-2-methylpyrimidine => 4-Amino-2-methyl-5-(phosphooxymethyl)pyrimidine. ATP + 4-Amino-5-hydroxymethyl-2-methylpyrimidine <=> ADP + 4-Amino-2-methyl-5-(phosphooxymethyl)pyrimidine (R03471, EC 2.7.1.49). Catalysed by hydroxymethylpyrimidine/phosphomethylpyrimidine kinase: N296_4105.
(3) 4-Amino-2-methyl-5-(phosphooxymethyl)pyrimidine => 4-Amino-5-hydroxymethyl-2-methylpyrimidine diphosphate. Reaction R04509 (N296_4105), as in step 7 of module M00895.
(4) 4-Amino-5-hydroxymethyl-2-methylpyrimidine diphosphate + 4-Methyl-5-(2-phosphooxyethyl)thiazole => Thiamin monophosphate. 4-Amino-5-hydroxymethyl-2-methylpyrimidine diphosphate + 4-Methyl-5-(2-phosphooxyethyl)thiazole <=> Diphosphate + Thiamin monophosphate (R03223, EC 2.5.1.3). Catalysed by thiamine-phosphate pyrophosphorylase: thiE.

## Further reactions
Thiamin monophosphate => Thiamine. Thiamin monophosphate + H2O <=> Thiamine + Orthophosphate (R02135, EC 3.1.3.1, 3.1.3.100). Catalysed by alkaline phosphatase: phoA (N296_3412); ribosome biogenesis GTPase / thiamine phosphate phosphatase: rsgA (N296_5124).
Thiamin diphosphate => Thiamin monophosphate. Thiamin diphosphate + H2O <=> Thiamin monophosphate + Orthophosphate (R00615, EC 3.6.1.-). Catalysed by ribosome biogenesis GTPase / thiamine phosphate phosphatase: rsgA.
Thiamin diphosphate => Thiamin triphosphate. Thiamin diphosphate + ADP <=> Thiamin triphosphate + AMP (R11319, EC 2.7.4.3). Catalysed by adenylate kinase: adk (N296_3810).
D-Glyceraldehyde 3-phosphate + Pyruvate => 1-Deoxy-D-xylulose 5-phosphate. Pyruvate + D-Glyceraldehyde 3-phosphate <=> 1-Deoxy-D-xylulose 5-phosphate + CO2 (R05636, EC 2.2.1.7). Catalysed by 1-deoxy-D-xylulose-5-phosphate synthase: dxs (N296_4173).
[Enzyme]-cysteine + L-Cysteine => [Enzyme]-S-sulfanylcysteine. [Enzyme]-cysteine + L-Cysteine <=> [Enzyme]-S-sulfanylcysteine + L-Alanine (R07460, EC 2.8.1.7). Catalysed by cysteine desulfurase: iscS (N296_2126), iscS (N296_3939).
